A KEGG organism pathway
Organism: Halorubrum sp. 2020YC2 (Prokaryotes > Archaea > Methanobacteriota > Halorubrum)
Genes are placed on KEGG's reference pathway by orthology. The organism may not use every step.

Interactions and regulation (reference wiring, genes placed by orthology):
KI388_08960 [MMAB] activates Cob(II)alamin by binding.
Cobamide coenzyme binds meaB.

Genes:
KI388_08960: cob(I)yrinic acid a,c-diamide adenosyltransferase [K00798; EC 2.5.1.17]
meaB (KI388_00895): methylmalonyl Co-A mutase-associated GTPase MeaB [K07588; EC 3.6.5.-]

Name of this pathway: Cobalamin transport and metabolism - Halorubrum sp. 2020YC2
KEGG pathway hazz04980
Class: Organismal Systems > Digestive system
